# De Novo Triacylglycerol Biosynthesis TG(20:0/16:0/a-13:0) (SMP0101842, PW102882)

Organism: Mus musculus
Category: Metabolic
Propagated by homology from PW034595

## Summary
A triglyceride (TG, triacylglycerol, TAG, or triacylglyceride) is an ester derived from glycerol and three fatty acids. Triglycerides are the main constituents of body fat in humans and other animals, as well as vegetable fat. They are also present in the blood to enable the bidirectional transference of adipose fat and blood glucose from the liver, and are a major component of human skin oils (Wikipedia). De novo biosynthesis of triglycerides is also known as the phosphatidic acid pathway, and it is mainly associated with the liver and adipose tissue. All membrane-localized enzymes are coloured dark green in the image. First, dihydroxyacetone phosphate (or glycerone phosphate) from glycolysis is used by the cytosolic enzyme glycerol-3-phosphate dehydrogenase [NAD(+)] to synthesize sn-glycerol 3-phosphate. Second, the mitochondrial outer membrane enzyme glycerol-3-phosphate acyltransferase esterifies an acyl-group to the sn-1 position of sn-glycerol 3-phosphate to form 1-acyl-sn-glycerol 3-phosphate (lysophosphatidic acid or LPA). The next three steps are localized to the endoplasmic reticulum membrane. The enzyme 1-acyl-sn-glycerol-3-phosphate acyltransferase converts LPA into phosphatidic acid (1,2-diacyl-sn-glycerol 3-phosphate) by esterifying an acyl-group to the sn-2 position of the glycerol backbone. Next, magnesium-dependent phosphatidate phosphatase catalyzes the conversion of phosphatidic acid into diacylglycerol. Last, the enzyme diacylglycerol O-acyltransferase synthesizes triacylglycerol from diacylglycerol and a fatty acyl-CoA.

## Reactions and transport
1. NADH + Dihydroxyacetone phosphate + Hydrogen Ion => NAD + Glycerol 3-phosphate; catalyst: Glycerol-3-phosphate dehydrogenase [NAD(+)], cytoplasmic (Gpd1)
2. Eicosanoyl-CoA + Glycerol 3-phosphate => Coenzyme A + LPA(20:0/0:0); catalyst: Glycerol-3-phosphate acyltransferase 1, mitochondrial (Gpam)
3. Transport: LPA(20:0/0:0) [Mitochondrial Outer Membrane] => LPA(20:0/0:0) [Endoplasmic Reticulum Membrane]
4. LPA(20:0/0:0) + Palmityl-CoA => Coenzyme A + PA(20:0/16:0); catalyst: 1-acyl-sn-glycerol-3-phosphate acyltransferase beta (Agpat2)
5. Water + PA(20:0/16:0) => DG(20:0/16:0/0:0) + Phosphate; catalyst: Phosphatidate phosphatase LPIN1 (Lpin1)
6. DG(20:0/16:0/0:0) + Anteisotridecanoyl-CoA => Coenzyme A + TG(20:0/16:0/a-13:0); catalyst: Diacylglycerol O-acyltransferase 1 (Dgat1)

## Linked pathways
Glycolysis via Dihydroxyacetone phosphate

## Proteins
Diacylglycerol O-acyltransferase 1 (Dgat1, Q9Z2A7); Glycerol-3-phosphate acyltransferase 1, mitochondrial (Gpam, Q61586); Phosphatidate phosphatase LPIN1 (Lpin1, Q91ZP3); 1-acyl-sn-glycerol-3-phosphate acyltransferase beta (Agpat2, Q8K3K7); Glycerol-3-phosphate dehydrogenase [NAD(+)], cytoplasmic (Gpd1, P13707)

## Metabolites
Anteisotridecanoyl-CoA; Coenzyme A; DG(20:0/16:0/0:0); Dihydroxyacetone phosphate; Eicosanoyl-CoA; Glycerol 3-phosphate; Hydrogen Ion; LPA(20:0/0:0); NAD; NADH; PA(20:0/16:0); Palmityl-CoA; Phosphate; TG(20:0/16:0/a-13:0); Water

## References
PMID 8944226